AGORA2 Escherichia coli KTE175: Vitamin B12 metabolism
Organism: Escherichia coli KTE175
20 reactions and 13 genes.

1. adenosylcobinamide-phosphate synthase (ADCPS1), EC 6.3.1.10
   adenosyl-cobyric acid + 1-Aminopropan-2-ol + ATP -> Adenosyl cobinamide + ADP + H+ + phosphate  (cytosol)
   Genes: 1181725.3.1714.peg

2. Adenosyl cobinamide kinase (ADOCBIK), EC 2.7.1.156
   Adenosyl cobinamide + ATP -> Adenosyl cobinamide phosphate + ADP + H+  (cytosol)
   Genes: A135_RS10675 or (A135_RS21045 or WP_000951882.1)

3. Adenosyl cobinamide phosphate guanyltransferase (ACBIPGT), EC 2.7.1.156
   Adenosyl cobinamide phosphate + GTP + H+ -> Adenosine-GDP-cobinamide + Diphosphate  (cytosol)
   Genes: 1181725.3.2894_35.peg

4. Adenosylcobalamin 5-phosphate synthase (ADOCBLS), EC 3.1.3.73
   Adenosine-GDP-cobinamide + N1-(alpha-D-ribosyl)-5,6-dimethylbenzimidazole -> Adenosylcobalamin + GMP + H+  (cytosol)
   Genes: 1181725.3.2893_37.peg

5. cob(I)alamin adenosyltransferase (CBLAT), EC 2.5.1.17
   ATP + Cob(I)alamin + H+ <-> Adenosylcobalamin + triphosphate(5-)  (cytosol)

6. Cobinamide adenyltransferase (CBIAT), EC 2.5.1.17
   ATP + Cobinamide + H+ <-> Adenosyl cobinamide + triphosphate(5-)  (cytosol)
   Genes: A135_RS13595

7. Adenosyl cobinamide kinase (GTP) (ADOCBIK2), EC 2.7.1.156
   Adenosyl cobinamide + GTP -> Adenosyl cobinamide phosphate + GDP + H+  (cytosol)
   Genes: A135_RS10675 or (A135_RS21045 or WP_000951882.1)

8. adenosylcobinamide-phosphate synthase (ADCPS2), EC 6.3.1.10
   adenosyl-cobyric acid + D-1-Aminopropan-2-ol O-phosphate + ATP -> Adenosyl cobinamide phosphate + ADP + H+ + phosphate  (cytosol)
   Genes: 1181725.3.1714.peg

9. precorrin-4 C11-methyltransferase (CPC4MT), EC 2.1.1.133
   S-Adenosyl-L-methionine + cobalt-precorrin 4 -> S-Adenosyl-L-homocysteine + cobalt-precorrin 5 + H+  (cytosol)

10. S adenosyl L methionine precorrin 1 C methyltransferase (P1CM)
   S-Adenosyl-L-methionine + Precorrin 1 <-> S-Adenosyl-L-homocysteine + dihydrosirohydrochlorin  (cytosol)
   Genes: A135_RS03160

11. S adenosyl L methionine uroporphyrinogen III C methyltransferase (UPP3MT3)
   S-Adenosyl-L-methionine + Uroporphyrinogen III <-> S-Adenosyl-L-homocysteine + H+ + Precorrin 1  (cytosol)
   Genes: A135_RS03160

12. sirohydrochlorin dehydrogenase (NAD) (SHCHD2), EC 1.3.1.76, 2.1.1.107
   dihydrosirohydrochlorin + NAD+ -> H+ + NADH + sirohydrochlorin  (cytosol)
   Genes: 1181725.3.4524_1_2.peg or 1181725.3.4524_1_2.peg

13. sirohydrochlorin ferrochelatase (SHCHF), EC 2.1.1.107, 1.3.1.76, 4.99.1.4
   Fe2+ + sirohydrochlorin -> 3 H+ + Siroheme  (cytosol)
   Genes: A135_RS03160

14. precorrin-5 C1-methyltransferase (CPC5MT), EC 2.1.1.-
   S-Adenosyl-L-methionine + cobalt-precorrin 5 + H2O -> Acetaldehyde + S-Adenosyl-L-homocysteine + cobalt-precorrin 6 + H+  (cytosol)

15. Oxygen Independent coproporphyrinogen-III oxidase (CPPPGO2), EC 1.3.99.22
   2 S-Adenosyl-L-methionine + Coproporphyrinogen III -> 2 CO2 + 2 5-Deoxyadenosine + 2 L-methionine + Protoporphyrinogen IX  (cytosol)
   Genes: A135_RS00555

16. protoporphyrinogen oxidase (anaerobic) (PPPGO3), EC 1.3.3.4
   3 Fumarate + Protoporphyrinogen IX -> Protoporphyrin + 3 Succinate  (cytosol)
   Genes: A135_RS00615

17. cob(II)yrinic acid a,c-diamide reductase (CYRDAR), EC 1.16.8.1
   2 Cob(II)yrinate a,c diamide + NADH -> 2 Cob(I)yrinate a,c diamide + H+ + NAD+  (cytosol)

18. cob(I)yrinic acid a,c-diamide adenosyltransferase (CYRDAAT), EC 2.5.1.17
   ATP + Cob(I)yrinate a,c diamide + H+ -> Adenosyl cobyrinate diamide + triphosphate(5-)  (cytosol)
   Genes: 1181725.3.2259_29.peg

19. L threonine kinase (LTHRK), EC 2.7.1.177
   ATP + L-threonine -> ADP + H+ + L-Threonine O-3-phosphate  (cytosol)

20. alpha-ribazole 5-phosphate phosphatase (RZ5PP), EC 3.1.3.-
   N1-(5-Phospho-alpha-D-ribosyl)-5,6-dimethylbenzimidazole + H2O -> phosphate + N1-(alpha-D-ribosyl)-5,6-dimethylbenzimidazole  (cytosol)
   Genes: A135_RS18220